Cardiolipin Biosynthesis CL(18:1(9Z)/22:5(4Z,7Z,10Z,13Z,16Z)/18:2(9Z,12Z)/22:5(4Z,7Z,10Z,13Z,16Z)) (SMP0029168, PW030045)

Organism: Homo sapiens
Category: Metabolic

Description
Cardiolipin (CL) is an important component of the inner mitochondrial membrane where it constitutes about 20% of the total lipid composition. It is essential for the optimal function of numerous enzymes that are involved in mitochondrial energy metabolism. (Wikipedia) Cardiolipin biosynthesis occurs mainly in the mitochondria, but there also exists an alternative synthesis route for CDP-diacylglycerol that takes place in the endoplasmic reticulum. This second route may supplement this pathway. All membrane-localized enzymes are coloured dark green in the image. First, dihydroxyacetone phosphate (or glycerone phosphate) from glycolysis is used by the cytosolic enzyme glycerol-3-phosphate dehydrogenase [NAD(+)] to synthesize sn-glycerol 3-phosphate. Second, the mitochondrial outer membrane enzyme glycerol-3-phosphate acyltransferase esterifies an acyl-group to the sn-1 position of sn-glycerol 3-phosphate to form 1-acyl-sn-glycerol 3-phosphate (lysophosphatidic acid or LPA). Third, the enzyme 1-acyl-sn-glycerol-3-phosphate acyltransferase converts LPA into phosphatidic acid (PA or 1,2-diacyl-sn-glycerol 3-phosphate) by esterifying an acyl-group to the sn-2 position of the glycerol backbone. PA is then transferred to the inner mitochondrial membrane to continue cardiolipin synthesis. Fourth, magnesium-dependent phosphatidate cytidylyltransferase catalyzes the conversion of PA into CDP-diacylglycerol. Fifth, CDP-diacylglycerol--glycerol-3-phosphate 3-phosphatidyltransferase synthesizes phosphatidylglycerophosphate (PGP). Sixth, phosphatidylglycerophosphatase and protein-tyrosine phosphatase dephosphorylates PGP to form phosphatidylglycerol (PG). Last, cardiolipin synthase catalyzes the synthesis of cardiolipin by transferring a phosphatidyl group from a second CDP-diacylglycerol to PG. It requires a divalent metal cation cofactor.

Reactions and transport
1. NADH + Dihydroxyacetone phosphate + Hydrogen Ion => NAD + Glycerol 3-phosphate; catalyst: Glycerol-3-phosphate dehydrogenase [NAD(+)], cytoplasmic (GPD1)
2. Oleoyl-CoA + Glycerol 3-phosphate => Coenzyme A + LPA(18:1(9Z)/0:0); catalyst: Glycerol-3-phosphate acyltransferase 1, mitochondrial (GPAM)
3. Osbondoyl-CoA + LPA(18:1(9Z)/0:0) => Coenzyme A + PA(18:1(9Z)/22:5(4Z,7Z,10Z,13Z,16Z)); catalyst: 1-acyl-sn-glycerol-3-phosphate acyltransferase epsilon (AGPAT5)
4. Cytidine triphosphate + PA(18:1(9Z)/22:5(4Z,7Z,10Z,13Z,16Z)) => CDP-DG(18:1(9Z)/22:5(4Z,7Z,10Z,13Z,16Z)) + Pyrophosphate; catalyst: Phosphatidate cytidylyltransferase 2 (CDS2); EC 2.7.7.41
5. CDP-DG(18:1(9Z)/22:5(4Z,7Z,10Z,13Z,16Z)) + Glycerol 3-phosphate => Cytidine monophosphate + PGP(18:1(9Z)/22:5(4Z,7Z,10Z,13Z,16Z)); catalyst: CDP-diacylglycerol--glycerol-3-phosphate 3-phosphatidyltransferase, mitochondrial (PGS1); EC 2.7.8.5
6. Water + PGP(18:1(9Z)/22:5(4Z,7Z,10Z,13Z,16Z)) => PG(18:1(9Z)/22:5(4Z,7Z,10Z,13Z,16Z)) + Phosphate; catalyst: Phosphatidylglycerophosphatase and protein-tyrosine phosphatase 1 (PTPMT1)
7. PG(18:1(9Z)/22:5(4Z,7Z,10Z,13Z,16Z)) + CDP-DG(18:2(9Z,12Z)/22:5(4Z,7Z,10Z,13Z,16Z)) => Cytidine monophosphate + CL(18:1(9Z)/22:5(4Z,7Z,10Z,13Z,16Z)/18:2(9Z,12Z)/22:5(4Z,7Z,10Z,13Z,16Z)); catalyst: Cardiolipin synthase (CRLS1)

Linked pathways
Glycolysis via Dihydroxyacetone phosphate

Proteins
Phosphatidate cytidylyltransferase 2 (CDS2, O95674); Cardiolipin synthase (CRLS1, Q9UJA2); CDP-diacylglycerol--glycerol-3-phosphate 3-phosphatidyltransferase, mitochondrial (PGS1, Q32NB8); Glycerol-3-phosphate acyltransferase 1, mitochondrial (GPAM, Q9HCL2); Glycerol-3-phosphate dehydrogenase [NAD(+)], cytoplasmic (GPD1, P21695); Phosphatidylglycerophosphatase and protein-tyrosine phosphatase 1 (PTPMT1, Q8WUK0); 1-acyl-sn-glycerol-3-phosphate acyltransferase epsilon (AGPAT5, Q9NUQ2)

Metabolites
CDP-DG(18:1(9Z)/22:5(4Z,7Z,10Z,13Z,16Z)); CDP-DG(18:2(9Z,12Z)/22:5(4Z,7Z,10Z,13Z,16Z)); CL(18:1(9Z)/22:5(4Z,7Z,10Z,13Z,16Z)/18:2(9Z,12Z)/22:5(4Z,7Z,10Z,13Z,16Z)); Coenzyme A; Cytidine monophosphate; Cytidine triphosphate; Dihydroxyacetone phosphate; Glycerol 3-phosphate; Hydrogen Ion; LPA(18:1(9Z)/0:0); NAD; NADH; Oleoyl-CoA; Osbondoyl-CoA; PA(18:1(9Z)/22:5(4Z,7Z,10Z,13Z,16Z)); PG(18:1(9Z)/22:5(4Z,7Z,10Z,13Z,16Z)); PGP(18:1(9Z)/22:5(4Z,7Z,10Z,13Z,16Z)); Phosphate; Pyrophosphate; Water

References
PMID 16678169, PMID 21173190, PMID 22409430, PMID 18238778, PMID 16460752, PMID 24549054, PMID 7772607, PMID 14702039, PMID 17974005